Lactobacillus brevis strain D6 (Tjmoutinho/Lactobacillus): Vitamin B6 metabolism
Organism: Levilactobacillus brevis
5 reactions and 2 genes.
The model file names no subsystems; reactions are grouped by the subsystem or pathway that their identifiers have in BiGG, VMH, KEGG or MetaCyc, so a group may be only a fragment of its pathway.

reaction | equation | compartment | EC | gene rule | PMID
rxn01331_c: D-erythrose 4-phosphate:NAD+ oxidoreductase | H2O + NAD + D-Erythrose4-phosphate => NADH + 2 H+ + 4-Phosphoerythronate | cytosol | 1.2.1.72 | 1580__SBML_DOT@SBML_DOT__peg_._1503 | -
rxn00124_c: ATP:pyridoxal 5'-phosphotransferase | ATP + Pyridoxal <=> ADP + Pyridoxal phosphate + H+ | cytosol | 2.7.1.35 | 1580__SBML_DOT@SBML_DOT__peg_._1611 | -
rxn01396_c: ATP:pyridoxine 5'-phosphotransferase | ATP + Pyridoxol <=> ADP + H+ + Pyridoxine phosphate | cytosol | 2.7.1.-, 2.7.1.35 | 1580__SBML_DOT@SBML_DOT__peg_._1611 | -
rxn01807_c: ATP:pyridoxal 5'-phosphotransferase | ATP + PM <=> ADP + H+ + Pyridoxamine phosphate | cytosol | 2.7.1.35 | 1580__SBML_DOT@SBML_DOT__peg_._1611 | -
rxn05144_c: Pyridoxal 5-phosphate synthase | L-Glutamine + Glyceraldehyde3-phosphate + D-Ribulose5-phosphate => 3 H2O + Phosphate + Pyridoxal phosphate + L-Glutamate + H+ | cytosol | - | - | -